Phosphatidylcholine Biosynthesis PC(18:3(9Z,12Z,15Z)/24:1(15Z)) (SMP0080693, PW081709)

Organism: Bos taurus
Category: Metabolite Pathway / Metabolic
Propagated by homology from SMP0014533

Description
Phosphatidylcholines (PC) are a class of phospholipids that incorporate a phosphocholine headgroup into a diacylglycerol backbone. They are the most abundant phospholipid in eukaryotic cell membranes and has both structural and signalling roles. In eukaryotes, there exist two phosphatidylcholine biosynthesis pathways: the Kennedy pathway and the methylation pathway. The Kennedy pathway begins with the direct phosphorylation of free choline into phosphocholine followed by conversion into CDP-choline and subsequently phosphatidylcholine. It is the major synthesis route in animals. The methylation pathway involves the 3 successive methylations of phosphatidylethanolamine to form phosphatidylcholine. The first reaction of the Kennedy pathway involves the cytosol-localized enzyme choline/ethanolamine kinase catalyzing the conversion of choline into phosphocholine. Second, choline-phosphate cytidylyltransferase, localized to the endoplasmic reticulum membrane, catalyzes the conversion of phosphocholine to CDP-choline. Last, choline/ethanolaminephosphotransferase catalyzes phosphatidylcholine biosynthesis from CDP-choline. It requires either magnesium or manganese ions as cofactors. A parallel Kennedy pathway forms phosphatidylethanolamine from ethanolamine - the only difference being a different enzyme, ethanolamine-phosphate cytidylyltransferase, catalyzing the second step. Phosphatidylethanolamine is also synthesized from phosphatidylserine in the mitochondrial membrane by phosphatidylserine decarboxylase. Phosphatidylethanolamine funnels into the methylation pathway in which phosphatidylethanolamine N-methyltransferase (PEMT) then catalyzes three sequential N-methylation steps to convert phosphatidylethanolamine to phosphatidylcholine. PEMT uses S-adenosyl-L-methionine as a methyl donor.

Proteins
Phosphatidylethanolamine N-methyltransferase (PEMT, Q7YRH6); Phosphatidylserine decarboxylase proenzyme, mitochondrial (PISD, Q58DH2); Ethanolamine-phosphate cytidylyltransferase (PCYT2, Q5EA75); Choline kinase alpha (CHKA, F1MI39); Ethanolaminephosphotransferase 1 (SELENOI, Q17QM4)

Metabolites
Adenosine diphosphate; Adenosine triphosphate; CDP-Choline; CDP-Ethanolamine; Carbon dioxide; Choline; Cytidine monophosphate; Cytidine triphosphate; DG(18:3(9Z,12Z,15Z)/24:1(15Z)/0:0); Ethanolamine; Hydrogen Ion; O-Phosphoethanolamine; PC(18:3(9Z,12Z,15Z)/24:1(15Z)); PE(18:3(9Z,12Z,15Z)/24:1(15Z)); PE-NMe(18:3(9Z,12Z,15Z)/24:1(15Z)); PE-NMe2(18:3(9Z,12Z,15Z)/24:1(15Z)); PS(18:3(9Z,12Z,15Z)/24:1(15Z)); Phosphorylcholine; Pyrophosphate; S-Adenosylhomocysteine; S-Adenosylmethionine

Reactions
1. PS(18:3(9Z,12Z,15Z)/24:1(15Z)) => PE(18:3(9Z,12Z,15Z)/24:1(15Z)) + Carbon dioxide; catalysed by Phosphatidylserine decarboxylase proenzyme, mitochondrial (PISD)
2. Transport: PE(18:3(9Z,12Z,15Z)/24:1(15Z)) [Endoplasmic Reticulum Membrane] => PE(18:3(9Z,12Z,15Z)/24:1(15Z)) [Mitochondrial membrane]
3. Transport: PE(18:3(9Z,12Z,15Z)/24:1(15Z)) [Mitochondrial Inner Membrane] => PE(18:3(9Z,12Z,15Z)/24:1(15Z)) [Mitochondrial membrane]
4. PE(18:3(9Z,12Z,15Z)/24:1(15Z)) + S-Adenosylmethionine => S-Adenosylhomocysteine + PE-NMe(18:3(9Z,12Z,15Z)/24:1(15Z)); catalysed by Phosphatidylethanolamine N-methyltransferase (PEMT)
5. PE-NMe(18:3(9Z,12Z,15Z)/24:1(15Z)) + S-Adenosylmethionine => S-Adenosylhomocysteine + PE-NMe2(18:3(9Z,12Z,15Z)/24:1(15Z)); catalysed by Phosphatidylethanolamine N-methyltransferase (PEMT); EC 2.1.1.71
6. PE-NMe2(18:3(9Z,12Z,15Z)/24:1(15Z)) + S-Adenosylmethionine => S-Adenosylhomocysteine + PC(18:3(9Z,12Z,15Z)/24:1(15Z)); catalysed by Phosphatidylethanolamine N-methyltransferase (PEMT); EC 2.1.1.71
7. Transport: PC(18:3(9Z,12Z,15Z)/24:1(15Z)) [Endoplasmic Reticulum Membrane] => PC(18:3(9Z,12Z,15Z)/24:1(15Z)) [Mitochondrial membrane]
8. Ethanolamine + Adenosine triphosphate => Adenosine diphosphate + Hydrogen Ion + O-Phosphoethanolamine; catalysed by Choline kinase alpha (CHKA); EC 2.7.1.82
9. Cytidine triphosphate + O-Phosphoethanolamine => CDP-Ethanolamine + Pyrophosphate; catalysed by Ethanolamine-phosphate cytidylyltransferase (PCYT2); EC 2.7.7.14
10. DG(18:3(9Z,12Z,15Z)/24:1(15Z)/0:0) + CDP-Ethanolamine => Cytidine monophosphate + PE(18:3(9Z,12Z,15Z)/24:1(15Z)); catalysed by Ethanolaminephosphotransferase 1 (SELENOI)
11. Choline + Adenosine triphosphate => Adenosine diphosphate + Phosphorylcholine; catalysed by Choline kinase alpha (CHKA)
12. Cytidine triphosphate + Phosphorylcholine => CDP-Choline + Pyrophosphate; catalysed by Ethanolamine-phosphate cytidylyltransferase (PCYT2); EC 2.7.7.15
13. DG(18:3(9Z,12Z,15Z)/24:1(15Z)/0:0) + CDP-Choline => Cytidine monophosphate + Hydrogen Ion + PC(18:3(9Z,12Z,15Z)/24:1(15Z)); catalysed by Ethanolaminephosphotransferase 1 (SELENOI)

References
PMID 16305752, PMID 19393038, PMID 6859873